Fructose and mannose metabolism in an organism or community that the file does not name
Subsystem of SRR9205691.asm1 (Gibbons-Lab/2021_microbiome_course_data), a genome-scale metabolic model of an organism or community that the file does not name. It holds 6 reactions and 4 genes.
The model file names no subsystems; reactions are grouped by the subsystem or pathway that their identifiers have in BiGG, VMH, KEGG or MetaCyc, so a group may be only a fragment of its pathway.

1. A6PAG
   ATP + D-Galactose -> ADP + D-Galactose 6-phosphate + H+  (cytosol)

2. CD6P
   CTP + D-Fructose 6-phosphate -> CDP + D-Fructose 1,6-bisphosphate + H+  (cytosol)
   Genes: k141_1_85

3. D Fructose 1 phosphate D glyceraldehyde 3 phosphate lyase (FBA2), EC 4.1.2.13
   D-Fructose 1-phosphate <-> Dihydroxyacetone phosphate + D-Glyceraldehyde  (cytosol)
   Genes: k141_45_293

4. ID6P
   D-Fructose 6-phosphate + ITP -> D-Fructose 1,6-bisphosphate + H+ + IDP  (cytosol)
   Genes: k141_1_85

5. Mannose 1 phosphate guanylyltransferase (MAN1PT), EC 2.7.7.13
   GTP + H+ + D-Mannose 1-phosphate -> GDP-D-mannose + Diphosphate  (cytosol)
   Genes: k141_28_202 or k141_51_1

6. UTP:D-fructose-6-phosphate 1-phosphotransferase EC:2.7.1.11 (r0191)
   D-Fructose 6-phosphate + UTP -> D-Fructose 1,6-bisphosphate + H+ + UDP  (cytosol)
   Genes: k141_1_85